One subsystem of KBase model GCF_000009905.1, a genome-scale metabolic model of Symbiobacterium thermophilum IAM 14863: 4 reactions and 3 genes.
The model file names no subsystems; reactions are grouped by the subsystem or pathway that their identifiers have in BiGG, VMH, KEGG or MetaCyc, so a group may be only a fragment of its pathway.

- 2 H2O + NH3 + 6 Cytochrome c3+ ⇌ 8 H+ + Nitrite + 6 Cytochrome c2+ in the cytosol. ammonia:ferricytochrome-c oxidoreductase (EC 1.7.2.2), encoded by STH_RS03730.
- 3 NADH + 5 H+ + Nitrite → 2 H2O + 3 NAD + NH3 in the cytosol. ammonium-hydroxide:NADP+ oxidoreductase (EC 1.6.6.-, 1.7.1.15, 1.7.1.4), encoded by STH_RS04705.
- H+ + H2CO3 + Cyanate ⇌ CO2 + Carbamate in the cytosol. Cyanate C-N-lyase (EC 4.2.1.104), encoded by STH_RS00190.
- 2 H+ + Carbamate ⇌ CO2 + NH3 in the cytosol. carbamate hydro-lyase (EC 3.5.1.110, 4.2.1.104), encoded by STH_RS00190.

Genes: STH_RS04705, STH_RS00190, STH_RS03730

Subsystem: Nitrogen metabolism